Organism: Rattus norvegicus
Category: Metabolic
Propagated by homology from PW024593

## Reactions among these elements
1. Dihydroxyacetone phosphate + NADH => Glycerol 3-phosphate + NAD; enzyme: Glycerol-3-phosphate dehydrogenase [NAD(+)], cytoplasmic
2. Erucoyl-CoA + Glycerol 3-phosphate => Coenzyme A + LysoPA(22:1(13Z)/0:0); enzyme: Glycerol-3-phosphate acyltransferase (Gpat2)
3. LysoPA(22:1(13Z)/0:0) + Stearidonoyl-CoA => Coenzyme A + PA(22:1(13Z)/18:4(6Z,9Z,12Z,15Z)); enzyme: 1-Acyl-sn-glycerol-3-phosphate acyltransferase
4. PA(22:1(13Z)/18:4(6Z,9Z,12Z,15Z)) + Water => DG(22:1(13Z)/18:4(6Z,9Z,12Z,15Z)/0:0) + Phosphate; enzyme: Phosphatidate phosphatase
5. DG(22:1(13Z)/18:4(6Z,9Z,12Z,15Z)/0:0) + Eicosapentaenoyl-CoA => TG(22:1(13Z)/18:4(6Z,9Z,12Z,15Z)/20:5(5Z,8Z,11Z,14Z,17Z)) + Coenzyme A; enzyme: Diacylglycerol O-acyltransferase

## Proteins
Glycerol-3-phosphate dehydrogenase [NAD(+)], cytoplasmic (Gpd1, Q5I0F4)

## Metabolites
Coenzyme A; DG(22:1(13Z)/18:4(6Z,9Z,12Z,15Z)/0:0); Dihydroxyacetone phosphate; Eicosapentaenoyl-CoA; Erucoyl-CoA; Glycerol 3-phosphate; Hydrogen Ion; LysoPA(22:1(13Z)/0:0); NAD; NADH; PA(22:1(13Z)/18:4(6Z,9Z,12Z,15Z)); Phosphate; Stearidonoyl-CoA; TG(22:1(13Z)/18:4(6Z,9Z,12Z,15Z)/20:5(5Z,8Z,11Z,14Z,17Z)); Water

## Description
A triglyceride (TG, triacylglycerol, TAG, or triacylglyceride) is an ester derived from glycerol and three fatty acids. Triglycerides are the main constituents of body fat in humans and other animals, as well as vegetable fat. They are also present in the blood to enable the bidirectional transference of adipose fat and blood glucose from the liver, and are a major component of human skin oils. (Wikipedia) De novo biosynthesis of triglycerides is also known as the phosphatidic acid pathway, and it is mainly associated with the liver and adipose tissue. All membrane-localized enzymes are coloured dark green in the image. First, dihydroxyacetone phosphate (or glycerone phosphate) from glycolysis is used by the cytosolic enzyme glycerol-3-phosphate dehydrogenase [NAD(+)] to synthesize sn-glycerol 3-phosphate. Second, the mitochondrial outer membrane enzyme glycerol-3-phosphate acyltransferase esterifies an acyl-group to the sn-1 position of sn-glycerol 3-phosphate to form 1-acyl-sn-glycerol 3-phosphate (lysophosphatidic acid or LPA). The next three steps are localized to the endoplasmic reticulum membrane. The enzyme 1-acyl-sn-glycerol-3-phosphate acyltransferase converts LPA into phosphatidic acid (1,2-diacyl-sn-glycerol 3-phosphate) by esterifying an acyl-group to the sn-2 position of the glycerol backbone. Next, magnesium-dependent phosphatidate phosphatase catalyzes the conversion of phosphatidic acid into diacylglycerol. Last, the enzyme diacylglycerol O-acyltransferase synthesizes triacylglycerol from diacylglycerol and a fatty acyl-CoA.

Pathway: De Novo Triacylglycerol Biosynthesis TG(22:1(13Z)/18:4(6Z,9Z,12Z,15Z)/20:5(5Z,8Z,11Z,14Z,17Z)) (PW174187)